Hyphomicrobium (asaldivar93/cobra): Reactions with no subsystem (part 3 of 5)
Organism: an organism or community that the file does not name
1125 reactions and 2645 genes.

416. _RXN_10814
   2-oxo-3-phenylpropanoate + L-Glutamate <=> L-Phenylalanine + 2-Oxoglutarate  (cytosol)
   Genes: G-11507 or G-17922 or G-17921 or YGL202W or G-276 or G-272 or EG11040 or EG10096 or EG10497

417. _ASPAMINOTRANS_RXN
   Oxaloacetate + L-Glutamate <=> 1-deoxy-1-(N6-lysino)-D-fructose + 2-Oxoglutarate  (cytosol)
   Genes: G-9576 or G-9912 or G-9913 or YLR027C or G-9927 or G-9928 or G-12236 or G-15379 or EG10096

418. _GLUTAMATE_SYNTHASE_FERREDOXIN_RXN
   2-Oxoglutarate + L-Glutamine + 2 H+ + 2 Reduced ferredoxin => 2 L-Glutamate + 2 Oxidized ferredoxin  (cytosol)
   Genes: SYNPCC7942_0890 or AT5G04140

419. _PABASYN_RXN
   Chorismate + L-Glutamine <=> 4-amino-4-deoxychorismate + L-Glutamate  (cytosol)
   Genes: G-58846 or G-12101 or AT2G28880 or G-12529 or EG10682 or EG10683

420. _ADCLY_RXN
   4-amino-4-deoxychorismate => H+ + 4-Aminobenzoate + Pyruvate  (cytosol)
   Genes: G-6741 or AT5G57850 or G-27137 or G-27138 or EG11493

421. _ACETOOHBUTSYN_RXN
   H+ + Pyruvate + 2-Oxobutanoate <=> (S)-2-Aceto-2-hydroxybutanoate + CO2  (cytosol)
   Genes: G-9238 or G-9236 or G-34518 or G-34519 or EG10501 or G8221 or EG10502 or EG10494 or EG10499 or EG10500

422. _ACETOOHBUTREDUCTOISOM_RXN
   H+ + (S)-2-Aceto-2-hydroxybutanoate + NADPH => (R)-2,3-Dihydroxy-3-methylpentanoate + NADP+  (cytosol)
   Genes: G-34522 or EG10495

423. _DIHYDROXYMETVALDEHYDRAT_RXN
   (R)-2,3-Dihydroxy-3-methylpentanoate => (S)-3-Methyl-2-oxopentanoate + H2O  (cytosol)
   Genes: G-9240 or G-9250 or G-34523 or EG10496

424. _RXN_16062
   (S)-2-Aceto-2-hydroxybutanoate + NADH + H+ => (R)-2,3-Dihydroxy-3-methylpentanoate + NAD+  (cytosol)
   Genes: G-9239 or G-9251

425. _DXS_RXN
   H+ + Pyruvate + Glyceraldehyde 3-phosphate => 1-deoxy-D-xylulose 5-phosphate + CO2  (cytosol)
   Genes: AT4G15560 or G-12458 or BSU24270 or G6237

426. _DXPREDISOM_RXN
   1-deoxy-D-xylulose 5-phosphate + NADPH + H+ <=> 2-C-methyl-D-erythritol 4-phosphate + NADP+  (cytosol)
   Genes: AT5G62790 or G-12152 or G-12459 or G-17894 or EG12715

427. _27760_RXN
   H+ + 2-C-methyl-D-erythritol 4-phosphate + CTP <=> 4-(cytidine 5'-diphospho)-2-C-methyl-D-erythritol + Diphosphate  (cytosol)
   Genes: AT2G02500 or G7423

428. _271148_RXN
   4-(cytidine 5'-diphospho)-2-C-methyl-D-erythritol + ATP <=> H+ + 2-phospho-4-(cytidine 5'-diphospho)-2-C-methyl-D-erythritol + ADP  (cytosol)
   Genes: G-9274 or EG11294

429. _RXN0_302
   2-phospho-4-(cytidine 5'-diphospho)-2-C-methyl-D-erythritol <=> 2-C-methyl-D-erythritol 2,4-cyclodiphosphate + CMP  (cytosol)
   Genes: AT1G63970 or EG11816

430. _RXN_15878
   2-C-methyl-D-erythritol 2,4-cyclodiphosphate + Flavodoxin (reduced) - obsolete => 1-hydroxy-2-methyl-2-(E)-butenyl 4-diphosphate + Flavodoxin (oxidized) - obsolete + H2O + H+  (cytosol)
   Genes: EG10370

431. _RXN0_884
   1-hydroxy-2-methyl-2-(E)-butenyl 4-diphosphate + 2 H+ + 2 Reduced ferredoxin => Dimethylallyl diphosphate + 2 Oxidized ferredoxin + H2O  (cytosol)
   Genes: AT4G34350 or EG11081

432. _FLAVONADPREDUCT_RXN
   NADP+ + Flavodoxin (reduced) - obsolete <=> Flavodoxin (oxidized) - obsolete + NADPH + H+  (cytosol)
   Genes: SYNPCC7942_0978 or EG10628

433. _RXN0_882
   2-C-methyl-D-erythritol 2,4-cyclodiphosphate + H+ + 2 Reduced ferredoxin => 1-hydroxy-2-methyl-2-(E)-butenyl 4-diphosphate + 2 Oxidized ferredoxin + H2O  (cytosol)
   Genes: AT5G60600

434. _THIAZOLSYN2_RXN
   Dehydroglycine + 1-deoxy-D-xylulose 5-phosphate + Thiocarboxyadenylated-ThiS-Proteins <=> (2R,5Z)-4-methyl-5-[2-(phosphonatooxy)ethylidene]-2,5-dihydro-1,3-thiazole-2-carboxylate + Thi-S + 2 H2O  (cytosol)
   Genes: BSU11690 or EG11589

435. _RXN_9789
   Thi-S + ATP + H+ <=> Adenylated-ThiS-Proteins + Diphosphate  (cytosol)
   Genes: BSU11700 or EG11587

436. _RXN_9788
   Adenylated-ThiS-Proteins + 2 Reduced ferredoxin + Sulfurylated-ThiI => AMP + 2 Oxidized ferredoxin + Sulfur-Carrier-Proteins-ThiI + Thiocarboxyadenylated-ThiS-Proteins  (cytosol)
   Genes: G6238 or EG11587

437. _RXN_14382
   L-Cysteine-Desulfurase-persulfide + Sulfur-Carrier-Proteins-ThiI => Cysteine-Desulfurase-L-cysteine + Sulfurylated-ThiI  (cytosol)
   Genes: G7325

438. _RXN0_308
   L-Cysteine + Cysteine-Desulfurase-L-cysteine <=> L-Alanine + L-Cysteine-Desulfurase-persulfide  (cytosol)
   Genes: HS01304 or BSU29590 or G-55020 or G7325

439. _UDP_NACMUR_ALA_LIG_RXN
   L-Alanine + NQBRVZNDBBMBLJ-MQTLHLSBSA-K + ATP <=> H+ + NTMMCWJNQNKACG-KBKUWGQMSA-K + Phosphate + ADP  (cytosol)
   Genes: G185E-6360 or G-11843 or EG10619

440. _ALANINE__TRNA_LIGASE_RXN
   TRNA(Ala) + L-Alanine + ATP <=> L-Alanyl-tRNA(Ala) + Diphosphate + AMP  (cytosol)
   Genes: EG10034

441. _ALANINE_AMINOTRANSFERASE_RXN
   L-Glutamate + Pyruvate <=> 2-Oxoglutarate + L-Alanine  (cytosol)
   Genes: G-9184 or AT1G70580 or AT1G23310 or G-15380 or HS09332 or HS09610 or G7242 or G7184 or G0-9281

442. _GLUTAMATE_SYNTHASE_NADH_RXN
   2-Oxoglutarate + L-Glutamine + NADH + H+ => 2 L-Glutamate + NAD+  (cytosol)
   Genes: YDL171C

443. _DIHYDROFOLATESYNTH_RXN
   L-Glutamate + 4-{[(2-amino-4-oxo-3,4,7,8-tetrahydropteridin-6-yl)methyl]amino}benzoate + ATP <=> H+ + 7,8-Dihydrofolate + Phosphate + ADP  (cytosol)
   Genes: AT5G41480 or HS06237 or EG10327

444. _CTPSYN_RXN
   ATP + UTP + L-Glutamine + H2O <=> 2 H+ + ADP + Phosphate + CTP + L-Glutamate  (cytosol)
   Genes: EG10810 or BSU37150 or HS00585 or HS10382

445. _CPM_KDOSYNTH_RXN
   3-Deoxy-D-manno-2-octulosonate + CTP <=> CMP-3-deoxy-alpha-D-manno-octulosonic acid + Diphosphate  (cytosol)
   Genes: G-9254 or EG10519

446. _KDOTRANS2_RXN
   CMP-3-deoxy-alpha-D-manno-octulosonic acid + KDO-lipid IV(A) <=> KDO(2)-lipid IV(A) + CMP + H+  (cytosol)
   Genes: G-11884 or G-11886 or EG10520

447. _KDOTRANS_RXN
   CMP-3-deoxy-alpha-D-manno-octulosonic acid + 2,3,2'3'-Tetrakis(beta-hydroxymyristoyl)-D-glucosaminyl-1,6-beta-D-glucosamine 1,4'-bisphosphate <=> KDO-lipid IV(A) + CMP + H+  (cytosol)
   Genes: G-11884 or G-11886 or EG10520

448. _CDPDIGLYSYN_RXN
   CTP + a 1,2-diacyl-sn-glycerol 3-phosphate + H+ <=> CDP-diacylglycerol(2-) + Diphosphate  (cytosol)
   Genes: AT1G62430 or AT5G04490 or HS08895 or HS02232 or G-44706 or EG10139

449. _PHOSPHAGLYPSYN_RXN
   CDP-diacylglycerol(2-) + Glycerol 3-phosphate <=> CMP + Phosphatidylglycerophosphate (Ecoli) + H+  (cytosol)
   Genes: AT2G39290 or AT3G55030 or HS01560 or G-44705 or EG10706

450. _PGPPHOSPHA_RXN
   Phosphatidylglycerophosphate (Ecoli) + H2O <=> 1,2-diacyl-sn-glycero-3-phospho-(1'-sn-glycerol) + Phosphate  (cytosol)
   Genes: G-44708 or EG10705 or EG11371 or EG10704

451. _RXN0_7012
   1,2-diacyl-sn-glycero-3-phospho-(1'-sn-glycerol) + L-1-PHOSPHATIDYL-ETHANOLAMINE <=> Cardiolipin + Ethanolamine  (cytosol)
   Genes: G6551

452. _BM_Phospholipids
   8e-06 Phosphatidylserine + 0.000107006 L-1-PHOSPHATIDYL-ETHANOLAMINE + 3.5e-06 16:1 + 1.1e-05 Cardiolipin + 3.46667e-05 1,2-diacyl-sn-glycero-3-phospho-(1'-sn-glycerol) => Phospholipids  (cytosol)

453. _CARDIOLIPSYN_RXN
   2 1,2-diacyl-sn-glycero-3-phospho-(1'-sn-glycerol) => Cardiolipin + Glycerol  (cytosol)
   Genes: G6406 or EG11608

454. _GLYCDEH_RXN
   Glycerol + NAD+ => H+ + Dihydroxyacetone + NADH  (cytosol)
   Genes: G-3541 or EG11904

455. _GLYCERONE_KINASE_RXN
   Dihydroxyacetone + ATP => H+ + Dihydroxyacetone phosphate + ADP  (cytosol)
   Genes: G-3542 or G-10009 or G-12188 or YML070W or G-14814 or YFL053W

456. _GLYC3PDEHYDROGBIOSYN_RXN
   Dihydroxyacetone phosphate + NADH + H+ <=> Glycerol 3-phosphate + NAD+  (cytosol)
   Genes: G-14980 or G-55147 or EG20091

457. _RXN_1381
   Acyl-CoA + Glycerol 3-phosphate <=> 1 Acyl sn glycerol 3 phosphate + CoA  (cytosol)
   Genes: YKR067W or G3O-4104 or AT5G60620 or HS04350 or EG10740

458. _RXN_1623
   Acyl-CoA + 1 Acyl sn glycerol 3 phosphate <=> a 1,2-diacyl-sn-glycerol 3-phosphate + CoA  (cytosol)
   Genes: LAT1 or G-9398 or HS00452 or HS09762 or HS09990 or HS08470 or HS08034 or YDL052C or EG11377

459. _1_ACYLGLYCEROL_3_P_ACYLTRANSFER_RXN
   Acyl-[acyl-carrier protein] + 1 Acyl sn glycerol 3 phosphate => a 1,2-diacyl-sn-glycerol 3-phosphate + Acyl carrier protein  (cytosol)
   Genes: G-10763 or AT4G30580 or YDL052C or EG11377

460. _RXN_16629
   Octadecenoyl-[acp] + Malonyl-[acyl-carrier protein] + H+ <=> 11Z-3-oxo-icos-11-enoyl-ACPs + Acyl carrier protein + CO2  (cytosol)
   Genes: G-44012

461. _RXN_16630
   11Z-3-oxo-icos-11-enoyl-ACPs + NADPH + H+ <=> 3R-11Z-3-hydroxy-icos-11-enoyl-ACPs + NADP+  (cytosol)
   Genes: G-44013

462. _RXN_16631
   3R-11Z-3-hydroxy-icos-11-enoyl-ACPs <=> 2E-11Z-icosa-2-11-dienoyl-ACPs + H2O  (cytosol)
   Genes: G-44009

463. _RXN_16632
   2E-11Z-icosa-2-11-dienoyl-ACPs + NADH + H+ <=> 11Z-icos-11-enoyl-ACPs + NAD+  (cytosol)
   Genes: G-44014

464. _RXN_16625
   7Z-hexadec-7-enoyl-ACPs + Malonyl-[acyl-carrier protein] + H+ <=> 9Z-3-oxo-octadec-9-enoyl-ACPs + Acyl carrier protein + CO2  (cytosol)
   Genes: G-44012

465. _RXN_16626
   9Z-3-oxo-octadec-9-enoyl-ACPs + NADPH + H+ <=> 3R-9Z-3-hydroxy-octadec-9-enoyl-ACPs + NADP+  (cytosol)
   Genes: G-44013

466. _RXN_16627
   3R-9Z-3-hydroxy-octadec-9-enoyl-ACPs <=> 2E-9Z-octadeca-2-9-dienoyl-ACPs + H2O  (cytosol)
   Genes: G-44009

467. _RXN_16628
   2E-9Z-octadeca-2-9-dienoyl-ACPs + NADH + H+ <=> Octadecenoyl-[acp] + NAD+  (cytosol)
   Genes: G-44014

468. _RXN_16621
   5Z-tetradec-5-enoyl-ACPs + Malonyl-[acyl-carrier protein] + H+ <=> 7Z-3-oxo-hexadec-7-enoyl-ACPs + Acyl carrier protein + CO2  (cytosol)
   Genes: G-44012

469. _RXN_16622
   7Z-3-oxo-hexadec-7-enoyl-ACPs + NADPH + H+ <=> 3R-7Z-3-hydroxy-hexadec-7-enoyl-ACPs + NADP+  (cytosol)
   Genes: G-44013

470. _RXN_16623
   3R-7Z-3-hydroxy-hexadec-7-enoyl-ACPs <=> 2E-7Z-hexadeca-2-7-dienoyl-ACPs + H2O  (cytosol)
   Genes: G-44009

471. _RXN_16624
   2E-7Z-hexadeca-2-7-dienoyl-ACPs + NADH + H+ <=> 7Z-hexadec-7-enoyl-ACPs + NAD+  (cytosol)
   Genes: G-44014

472. _RXN_16615
   3Z-dodec-3-enoyl-ACPs + Malonyl-[acyl-carrier protein] + H+ <=> 5Z-3-oxo-tetradec-5-enoyl-ACPs + Acyl carrier protein + CO2  (cytosol)
   Genes: G-44012

473. _RXN_16616
   5Z-3-oxo-tetradec-5-enoyl-ACPs + NADPH + H+ <=> 3R-5Z-3-hydroxy-tetradec-5-enoyl-ACPs + NADP+  (cytosol)
   Genes: G-44013

474. _RXN_16619
   3R-5Z-3-hydroxy-tetradec-5-enoyl-ACPs <=> 2E-5Z-tetradeca-2-5-dienoyl-ACPs + H2O  (cytosol)
   Genes: G-44009

475. _RXN_16620
   2E-5Z-tetradeca-2-5-dienoyl-ACPs + NADH + H+ <=> 5Z-tetradec-5-enoyl-ACPs + NAD+  (cytosol)
   Genes: G-44014

476. _RXN0_2141
   Cis-delta-3-decenoyl-ACPs + Malonyl-[acyl-carrier protein] + H+ <=> a (5Z)-3-oxo-dodec-5-enoyl-[acp] + Acyl carrier protein + CO2  (cytosol)
   Genes: G-44022 or HP0558 or EG10274

477. _RXN1G_4143
   a trans-keto-C61-meroacyl-[acp] + ATP + H2O <=> CPD1G-408 + Diphosphate + Acyl carrier protein  (cytosol)
   Genes: G185E-8097

478. _RXN1G_4142
   a cis-keto-C60-meroacyl-[acp] + ATP + H2O <=> CPD1G-360 + Diphosphate + Acyl carrier protein  (cytosol)
   Genes: G185E-8097

479. _RXN1G_4141
   a trans-methoxy-C60-meroacyl-[acp] + ATP + H2O <=> CPD1G-252 + Diphosphate + Acyl carrier protein  (cytosol)
   Genes: G185E-8097

480. _RXN1G_4140
   a cis-methoxy-C59-meroacyl-[acp] + ATP + H2O <=> CPD1G-204 + Diphosphate + Acyl carrier protein  (cytosol)
   Genes: G185E-8097

481. _RXN1G_3993
   a C52-alpha-meroacyl-[acp] + ATP + H2O <=> CPD1G-124 + Diphosphate + Acyl carrier protein  (cytosol)
   Genes: G185E-8097

482. _RXN1G_582
   a cis,cis-delta19-37-C56:2-[acp] + Malonyl-[acyl-carrier protein] + H+ <=> a cis,cis-delta21,39-3-oxo-C58:2-[acp] + Acyl carrier protein + CO2  (cytosol)
   Genes: G185E-6462

483. _RXN1G_374
   a cis,cis-delta17,35-C54:2-[acp] + Malonyl-[acyl-carrier protein] + H+ <=> a cis,cis-delta19,37-3-oxo-C56:2-[acp] + Acyl carrier protein + CO2  (cytosol)
   Genes: G185E-6462

484. _RXN1G_1212
   a cis,cis-delta13,31-C50:2-[acp] + Malonyl-[acyl-carrier protein] + H+ <=> a cis,cis-delta15,33-3-oxo-C52:2-[acp] + Acyl carrier protein + CO2  (cytosol)
   Genes: G185E-6462

485. _RXN1G_1015
   a cis,cis-delta11,29-C48:2-[acp] + Malonyl-[acyl-carrier protein] + H+ <=> a cis,cis-delta13,31-3-oxo-C50:2-[acp] + Acyl carrier protein + CO2  (cytosol)
   Genes: G185E-6462

486. _RXN1G_818
   a cis,cis-delta9,27-C46:2-[acp] + Malonyl-[acyl-carrier protein] + H+ <=> a cis,cis-delta11,29-3-oxo-C48:2-[acp] + Acyl carrier protein + CO2  (cytosol)
   Genes: G185E-6462

487. _RXN1G_557
   a cis,cis-delta7,25-C44:2-[acp] + Malonyl-[acyl-carrier protein] + H+ <=> a cis,cis-delta9,27-3-oxo-C46:2-[acp] + Acyl carrier protein + CO2  (cytosol)
   Genes: G185E-6462

488. _RXN1G_334
   a cis,cis-delta5,23-C42:2-[acp] + Malonyl-[acyl-carrier protein] + H+ <=> a cis,cis-delta7,25-3-oxo-C44:2-[acp] + Acyl carrier protein + CO2  (cytosol)
   Genes: G185E-6462

489. _RXN1G_79
   a cis,cis-delta3,21-C40:2-[acp] + Malonyl-[acyl-carrier protein] + H+ <=> a cis,cis-delta5,23-3-oxo-C42:2-[acp] + Acyl carrier protein + CO2  (cytosol)
   Genes: G185E-6462

490. _RXN1G_883
   a cis,cis-delta17,29-C48:2-[acp] + Malonyl-[acyl-carrier protein] + H+ <=> a cis,cis-delta19,31-3-oxo-C50:2-[acp] + Acyl carrier protein + CO2  (cytosol)
   Genes: G185E-6462

491. _RXN1G_660
   a cis,cis-delta15,27-C46:2-[acp] + Malonyl-[acyl-carrier protein] + H+ <=> a cis,cis-delta17,29-3-oxo-C48:2-[acp] + Acyl carrier protein + CO2  (cytosol)
   Genes: G185E-6462

492. _RXN1G_424
   a cis,cis-delta13,25-C44:2-[acp] + Malonyl-[acyl-carrier protein] + H+ <=> a cis,cis-delta15,27-3-oxo-C46:2-[acp] + Acyl carrier protein + CO2  (cytosol)
   Genes: G185E-6462

493. _RXN1G_32
   a cis,cis-delta11,23-C42:2-[acp] + Malonyl-[acyl-carrier protein] + H+ <=> a cis,cis-delta13,25-3-oxo-C44:2-[acp] + Acyl carrier protein + CO2  (cytosol)
   Genes: G185E-6462

494. _RXN1G_580
   a cis,cis-delta9,21-C40:2-[acp] + Malonyl-[acyl-carrier protein] + H+ <=> a cis,cis-delta11,23-3-oxo-C42:2-[acp] + Acyl carrier protein + CO2  (cytosol)
   Genes: G185E-6462

495. _RXN1G_172
   a cis,cis-delta7,19-C38:2-[acp] + Malonyl-[acyl-carrier protein] + H+ <=> a cis,cis-delta9,21-3-oxo-C40:2-[acp] + Acyl carrier protein + CO2  (cytosol)
   Genes: G185E-6462

496. _RXN1G_89
   a cis,cis-delta5,17-C36:2-[acp] + Malonyl-[acyl-carrier protein] + H+ <=> a cis,cis-delta7,19-3-oxo-C38:2-[acp] + Acyl carrier protein + CO2  (cytosol)
   Genes: G185E-6462

497. _RXN1G_202
   a cis,cis-delta3,15-C34:2-[acp] + Malonyl-[acyl-carrier protein] + H+ <=> a cis,cis-delta5,17-3-oxo-C36:2-[acp] + Acyl carrier protein + CO2  (cytosol)
   Genes: G185E-6462

498. _RXN1G_132
   a cis-delta19-C38:1-[acp] + Malonyl-[acyl-carrier protein] + H+ <=> a cis-delta21-3-oxo-C40:1-[acp] + Acyl carrier protein + CO2  (cytosol)
   Genes: G185E-6461

499. _RXN1G_1003
   a cis-delta17-C36:1-[acp] + Malonyl-[acyl-carrier protein] + H+ <=> a cis-delta19-3-oxo-C38:1-[acp] + Acyl carrier protein + CO2  (cytosol)
   Genes: G185E-6461

500. _RXN1G_840
   a cis-delta15-C34:1-[acp] + Malonyl-[acyl-carrier protein] + H+ <=> a cis-delta17-3-oxo-C36:1-[acp] + Acyl carrier protein + CO2  (cytosol)
   Genes: G185E-6461

501. _RXN1G_324
   a cis-delta13-C32:1-[acp] + Malonyl-[acyl-carrier protein] + H+ <=> a cis-delta15-3-oxo-C34:1-[acp] + Acyl carrier protein + CO2  (cytosol)
   Genes: G185E-6461

502. _RXN1G_236
   a cis-delta11-C30:1-[acp] + Malonyl-[acyl-carrier protein] + H+ <=> a cis-delta13-3-oxo-C32:1-[acp] + Acyl carrier protein + CO2  (cytosol)
   Genes: G185E-6461

503. _RXN1G_138
   a cis-delta9-C28:1-[acp] + Malonyl-[acyl-carrier protein] + H+ <=> a cis-delta11-3-oxo-C30:1-[acp] + Acyl carrier protein + CO2  (cytosol)
   Genes: G185E-6461

504. _RXN1G_218
   a cis-delta7-C26:1-[acp] + Malonyl-[acyl-carrier protein] + H+ <=> a cis-delta9-3-oxo-C28:1-[acp] + Acyl carrier protein + CO2  (cytosol)
   Genes: G185E-6461

505. _RXN1G_306
   a cis-delta5-C24:1-[acp] + Malonyl-[acyl-carrier protein] + H+ <=> a cis-delta7-3-oxo-C26:1-[acp] + Acyl carrier protein + CO2  (cytosol)
   Genes: G185E-6461

506. _MALONYL_COA_ACP_TRANSACYL_RXN
   Malonyl-CoA + Acyl carrier protein <=> CoA + Malonyl-[acyl-carrier protein]  (cytosol)
   Genes: G-8321 or G185E-6458 or YOR221C or HS02028 or G-58735 or EG11317

507. _3_OXOACYL_ACP_SYNTH_RXN
   Saturated-Fatty-Acyl-ACPs + Malonyl-[acyl-carrier protein] + H+ => 3-oxoacyl-[acyl-carrier-protein] + CO2 + Acyl carrier protein  (cytosol)
   Genes: AT5G46290 or EG10274 or EG12606 Closed in the default model.

508. _3_OXOACYL_ACP_REDUCT_RXN
   3-oxoacyl-[acyl-carrier-protein] + NADPH + H+ <=> (3R)-3-Hydroxyacyl-[acyl-carrier protein] + NADP+  (cytosol)
   Genes: AT1G24360 or G-12256 or YKL055C or EG11318

509. _3_HYDROXYDECANOYL_ACP_DEHYDR_RXN
   (3R)-3-Hydroxyacyl-[acyl-carrier protein] <=> trans-2,3-Dehydroacyl-[acyl-carrier protein] + H2O  (cytosol)
   Genes: G66-33210 or G3O-31118 or EG11284 or EG10273

510. _ENOYL_ACP_REDUCT_NADH_RXN
   trans-2,3-Dehydroacyl-[acyl-carrier protein] + NADH + H+ <=> Saturated-Fatty-Acyl-ACPs + NAD+  (cytosol)
   Genes: G-10792 or G-15302 or G-15301 or EG11528

511. _ENOYL_ACP_REDUCT_NADPH_RXN
   NADPH + trans-2,3-Dehydroacyl-[acyl-carrier protein] + H+ <=> Saturated-Fatty-Acyl-ACPs + NADP+  (cytosol)
   Genes: BSU08650 or G3O-29006 or EG11528

512. _RXN1G_94
   a cis,cis-delta15,33-C52:2-[acp] + Malonyl-[acyl-carrier protein] + H+ => a cis,cis-delta17,35-3-oxo-C54:2-[acp] + Acyl carrier protein + CO2  (cytosol)
   Genes: G185E-6462

513. _RXN1G_184
   a cis,cis-delta17,35-3-oxo-C54:2-[acp] + NADPH + H+ <=> a cis,cis-delta 17,35-3-hydroxy-C54:2-[acyl-carrier-protein] + NADP+  (cytosol)
   Genes: G185E-5667

514. _RXN1G_220
   a cis,cis-delta 17,35-3-hydroxy-C54:2-[acyl-carrier-protein] <=> a trans-delta2-cis,cis-delta17,35-C54:3-[acp] + H2O  (cytosol)
   Genes: G185E-4779 or G185E-4778

515. _RXN1G_276
   a trans-delta2-cis,cis-delta17,35-C54:3-[acp] + NADH + H+ <=> a cis,cis-delta17,35-C54:2-[acp] + NAD+  (cytosol)
   Genes: G185E-5668

516. _231180_RXN
   Acetyl-CoA + Malonyl-[acyl-carrier protein] + H+ <=> an acetoacetyl-[acp] + CoA + CO2  (cytosol)
   Genes: G-8322 or G185E-6762 or G-15300 or EG10277

517. _RXN1G_364
   a cis-delta7-3-oxo-C26:1-[acp] + NADPH + H+ <=> a cis-delta7-3-hydroxyC26:1-[acp] + NADP+  (cytosol)
   Genes: G185E-5667

518. _RXN1G_420
   a cis-delta7-3-hydroxyC26:1-[acp] <=> a trans-delta2-cis-delta7-C26:2-[acp] + H2O  (cytosol)
   Genes: G185E-4778 or G185E-4777

519. _RXN1G_37
   a trans-delta2-cis-delta7-C26:2-[acp] + NADH + H+ <=> a cis-delta7-C26:1-[acp] + NAD+  (cytosol)
   Genes: G185E-5668

520. _RXN1G_240
   a cis-delta9-3-oxo-C28:1-[acp] + NADPH + H+ <=> a cis-delta9-3-hydroxyC28:1-[acp] + NADP+  (cytosol)
   Genes: G185E-5667

521. _RXN1G_266
   a cis-delta9-3-hydroxyC28:1-[acp] <=> a trans-delta2-cis-delta9-C28:2-[acp] + H2O  (cytosol)
   Genes: G185E-4778 or G185E-4777

522. _RXN1G_285
   a trans-delta2-cis-delta9-C28:2-[acp] + NADH + H+ <=> a cis-delta9-C28:1-[acp] + NAD+  (cytosol)
   Genes: G185E-5668

523. _RXN1G_163
   a cis-delta11-3-oxo-C30:1-[acp] + NADPH + H+ <=> a cis-delta11-3-hydroxyC30:1-[acp] + NADP+  (cytosol)
   Genes: G185E-5667

524. _RXN1G_188
   a cis-delta11-3-hydroxyC30:1-[acp] <=> a trans-delta2-cis-delta11-C30:2-[acp] + H2O  (cytosol)
   Genes: G185E-4778 or G185E-4777

525. _RXN1G_210
   a trans-delta2-cis-delta11-C30:2-[acp] + NADH + H+ <=> a cis-delta11-C30:1-[acp] + NAD+  (cytosol)
   Genes: G185E-5668

526. _RXN1G_260
   a cis-delta13-3-oxo-C32:1-[acp] + NADPH + H+ <=> a cis-delta13-3-hydroxyC32:1-[acp] + NADP+  (cytosol)
   Genes: G185E-5667

527. _RXN1G_279
   a cis-delta13-3-hydroxyC32:1-[acp] <=> a trans-delta2-cis-delta13-C32:2-[acp] + H2O  (cytosol)
   Genes: G185E-4778 or G185E-4777

528. _RXN1G_299
   a trans-delta2-cis-delta13-C32:2-[acp] + NADH + H+ <=> a cis-delta13-C32:1-[acp] + NAD+  (cytosol)
   Genes: G185E-5668

529. _RXN1G_358
   a cis-delta15-3-oxo-C34:1-[acp] + NADPH + H+ <=> a cis-delta15-3-hydroxyC34:1-[acp] + NADP+  (cytosol)
   Genes: G185E-5667

530. _RXN1G_377
   a cis-delta15-3-hydroxyC34:1-[acp] <=> a trans-delta2-cis-delta15-C34:2-[acp] + H2O  (cytosol)
   Genes: G185E-4778 or G185E-4777

531. _RXN1G_674
   a trans-delta2-cis-delta15-C34:2-[acp] <=> a cis,cis-delta3,15-C34:2-[acp]  (cytosol)
   Genes: G185E-5308 or G185E-5309

532. _RXN1G_396
   a trans-delta2-cis-delta15-C34:2-[acp] + NADH + H+ <=> a cis-delta15-C34:1-[acp] + NAD+  (cytosol)
   Genes: G185E-5668

533. _RXN1G_881
   a cis-delta17-3-oxo-C36:1-[acp] + NADPH + H+ <=> a cis-delta17-3-hydroxyC36:1-[acp] + NADP+  (cytosol)
   Genes: G185E-5667

534. _RXN1G_912
   a cis-delta17-3-hydroxyC36:1-[acp] <=> a trans-delta2-cis-delta17-C36:2-[acp] + H2O  (cytosol)
   Genes: G185E-4778 or G185E-4777

535. _RXN1G_962
   a trans-delta2-cis-delta17-C36:2-[acp] + NADH + H+ => a cis-delta17-C36:1-[acp] + NAD+  (cytosol)
   Genes: G185E-5668

536. _RXN1G_1053
   a cis-delta19-3-oxo-C38:1-[acp] + NADPH + H+ <=> a cis-delta19-3-hydroxyC38:1-[acp] + NADP+  (cytosol)
   Genes: G185E-5667

537. _RXN1G_1084
   a cis-delta19-3-hydroxyC38:1-[acp] <=> a trans-delta2-cis-delta19-C38:2-[acp] + H2O  (cytosol)
   Genes: G185E-4778 or G185E-4777

538. _RXN1G_1130
   a trans-delta2-cis-delta19-C38:2-[acp] + NADH + H+ <=> a cis-delta19-C38:1-[acp] + NAD+  (cytosol)
   Genes: G185E-5668

539. _RXN1G_287
   a cis-delta21-3-oxo-C40:1-[acp] + NADPH + H+ <=> a cis-delta21-3-hydroxyC40:1-[acp] + NADP+  (cytosol)
   Genes: G185E-5667

540. _RXN1G_355
   a cis-delta21-3-hydroxyC40:1-[acp] <=> a trans-delta2-cis-delta21-C40:2-[acp] + H2O  (cytosol)
   Genes: G185E-4778 or G185E-4777

541. _RXN1G_53
   a trans-delta2-cis-delta21-C40:2-[acp] <=> a cis,cis-delta3,21-C40:2-[acp]  (cytosol)
   Genes: G185E-5309 or G185E-5308

542. _RXN1G_408
   a cis,cis-delta5,17-3-oxo-C36:2-[acp] + NADPH + H+ <=> a cis,cis-delta5,17-3-hydroxyC36:2[acp] + NADP+  (cytosol)
   Genes: G185E-5667

543. _RXN1G_464
   a cis,cis-delta5,17-3-hydroxyC36:2[acp] <=> a trans-delta2-cis,cis-5,17-C36:3-[acp] + H2O  (cytosol)
   Genes: G185E-4778 or G185E-4777

544. _RXN1G_193
   a trans-delta2-cis,cis-5,17-C36:3-[acp] + NADH + H+ <=> a cis,cis-delta5,17-C36:2-[acp] + NAD+  (cytosol)
   Genes: G185E-5668

545. _RXN1G_262
   a cis,cis-delta7,19-3-oxo-C38:2-[acp] + NADPH + H+ <=> a cis,cis-delta7,19-3-hydroxyC38:2-[acp] + NADP+  (cytosol)
   Genes: G185E-5667

546. _RXN1G_308
   a cis,cis-delta7,19-3-hydroxyC38:2-[acp] <=> a trans-delta2-cis-cis-delta7-19-C38:3-[acp] + H2O  (cytosol)
   Genes: G185E-4778 or G185E-4777

547. _RXN1G_339
   a trans-delta2-cis-cis-delta7-19-C38:3-[acp] + NADH + H+ <=> a cis,cis-delta7,19-C38:2-[acp] + NAD+  (cytosol)
   Genes: G185E-5668

548. _RXN1G_252
   a cis,cis-delta9,21-3-oxo-C40:2-[acp] + NADPH + H+ <=> a cis,cis-delta 9,21-3-hydroxy C40:2-[acyl-carrier-protein] + NADP+  (cytosol)
   Genes: G185E-5667

549. _RXN1G_309
   a cis,cis-delta 9,21-3-hydroxy C40:2-[acyl-carrier-protein] <=> a trans-delta2-cis,cis-9,21-C40:3-[acp] + H2O  (cytosol)
   Genes: G185E-4778 or G185E-4777

550. _RXN1G_509
   a trans-delta2-cis,cis-9,21-C40:3-[acp] + NADH + H+ <=> a cis,cis-delta9,21-C40:2-[acp] + NAD+  (cytosol)
   Genes: G185E-5668

551. _RXN1G_637
   a cis,cis-delta11,23-3-oxo-C42:2-[acp] + NADPH + H+ <=> a cis,cis-delta 11,23-3-hydroxy C42:2-[acyl-carrier-protein] + NADP+  (cytosol)
   Genes: G185E-5667

552. _RXN1G_127
   a cis,cis-delta 11,23-3-hydroxy C42:2-[acyl-carrier-protein] <=> a trans-delta2-cis,cis-delta11,23-C42:3-[acp] + H2O  (cytosol)
   Genes: G185E-4778 or G185E-4777

553. _RXN1G_196
   a trans-delta2-cis,cis-delta11,23-C42:3-[acp] + NADH + H+ <=> a cis,cis-delta11,23-C42:2-[acp] + NAD+  (cytosol)
   Genes: G185E-5668

554. _RXN1G_203
   a cis,cis-delta13,25-3-oxo-C44:2-[acp] + NADPH + H+ <=> a cis,cis 13,25-3-hydroxy C44:2-[acyl-carrier-protein] + NADP+  (cytosol)
   Genes: G185E-5667

555. _RXN1G_294
   a cis,cis 13,25-3-hydroxy C44:2-[acyl-carrier-protein] <=> a trans-delta2-cis,cis-delta13,25-C44:3-[acp] + H2O  (cytosol)
   Genes: G185E-4778 or G185E-4777

556. _RXN1G_337
   a trans-delta2-cis,cis-delta13,25-C44:3-[acp] + NADH + H+ <=> a cis,cis-delta13,25-C44:2-[acp] + NAD+  (cytosol)
   Genes: G185E-5668

557. _RXN1G_481
   a cis,cis-delta15,27-3-oxo-C46:2-[acp] + NADPH + H+ <=> a cis,cis-delta15,27-3-hydroxyC46:2-[acp] + NADP+  (cytosol)
   Genes: G185E-5667

558. _RXN1G_554
   a cis,cis-delta15,27-3-hydroxyC46:2-[acp] <=> a trans-delta2-cis,cis-delta15,27-C46:3-[acp] + H2O  (cytosol)
   Genes: G185E-4779 or G185E-4778

559. _RXN1G_607
   a trans-delta2-cis,cis-delta15,27-C46:3-[acp] + NADH + H+ <=> a cis,cis-delta15,27-C46:2-[acp] + NAD+  (cytosol)
   Genes: G185E-5668

560. _RXN1G_717
   a cis,cis-delta17,29-3-oxo-C48:2-[acp] + NADPH + H+ <=> a cis,cis-delta 17,29-3-hydroxy C48:2-[acyl-carrier-protein] + NADP+  (cytosol)
   Genes: G185E-5667

561. _RXN1G_760
   a cis,cis-delta 17,29-3-hydroxy C48:2-[acyl-carrier-protein] <=> a trans-delta2-cis,cis-delta17,29-C48:3-[acp] + H2O  (cytosol)
   Genes: G185E-4779 or G185E-4778

562. _RXN1G_820
   a trans-delta2-cis,cis-delta17,29-C48:3-[acp] + NADH + H+ <=> a cis,cis-delta17,29-C48:2-[acp] + NAD+  (cytosol)
   Genes: G185E-5668

563. _RXN1G_951
   a cis,cis-delta19,31-3-oxo-C50:2-[acp] + NADPH + H+ <=> a cis,cis-delta19,31-3-hydroxyC50:2-[acp] + NADP+  (cytosol)
   Genes: G185E-5667

564. _RXN1G_1004
   a cis,cis-delta19,31-3-hydroxyC50:2-[acp] <=> a trans-delta2-cis,cis-delta19,31-C50:3-[acp] + H2O  (cytosol)
   Genes: G185E-4779 or G185E-4778

565. _RXN1G_1057
   a trans-delta2-cis,cis-delta19,31-C50:3-[acp] + NADH + H+ <=> a cis,cis-delta19,31-C50:2-[acp] + NAD+  (cytosol)
   Genes: G185E-5668

566. _RXN1G_182
   a cis,cis-delta5,23-3-oxo-C42:2-[acp] + NADPH + H+ <=> a cis,cis-delta5,23-3-hydroxyC42:2-[acp] + NADP+  (cytosol)
   Genes: G185E-5667

567. _RXN1G_214
   a cis,cis-delta5,23-3-hydroxyC42:2-[acp] <=> a trans-delta2-cis,cis-delta5,23-C42:3-[acp] + H2O  (cytosol)
   Genes: G185E-4778 or G185E-4777

568. _RXN1G_248
   a trans-delta2-cis,cis-delta5,23-C42:3-[acp] + NADH + H+ <=> a cis,cis-delta5,23-C42:2-[acp] + NAD+  (cytosol)
   Genes: G185E-5668

569. _RXN1G_384
   a cis,cis-delta7,25-3-oxo-C44:2-[acp] + NADPH + H+ <=> a cis,cis-delta7,25-3-hydroxyC44:2-[acp] + NADP+  (cytosol)
   Genes: G185E-5667

570. _RXN1G_425
   a cis,cis-delta7,25-3-hydroxyC44:2-[acp] <=> a trans-delta2-cis,cis-delta7,25-C44:3-[acp] + H2O  (cytosol)
   Genes: G185E-4778 or G185E-4777

571. _RXN1G_468
   a trans-delta2-cis,cis-delta7,25-C44:3-[acp] + NADH + H+ <=> a cis,cis-delta7,25-C44:2-[acp] + NAD+  (cytosol)
   Genes: G185E-5668

572. _RXN1G_613
   a cis,cis-delta9,27-3-oxo-C46:2-[acp] + NADPH + H+ <=> a cis,cis-delta9,27-3-hydroxyC46:2-[acp] + NADP+  (cytosol)
   Genes: G185E-5667

573. _RXN1G_645
   a cis,cis-delta9,27-3-hydroxyC46:2-[acp] <=> a trans-delta2-cis,cis-delta9,27-C46:3-[acp] + H2O  (cytosol)
   Genes: G185E-4779 or G185E-4778

574. _RXN1G_686
   a trans-delta2-cis,cis-delta9,27-C46:3-[acp] + NADH + H+ <=> a cis,cis-delta9,27-C46:2-[acp] + NAD+  (cytosol)
   Genes: G185E-5668

575. _RXN1G_853
   a cis,cis-delta11,29-3-oxo-C48:2-[acp] + NADPH + H+ <=> a cis,cis-delta 11,29-3-hydroxy C48:2-[acyl-carrier-protein] + NADP+  (cytosol)
   Genes: G185E-5667

576. _RXN1G_884
   a cis,cis-delta 11,29-3-hydroxy C48:2-[acyl-carrier-protein] <=> a trans-delta2-cis,cis-delta11,29-C48:3-[acp] + H2O  (cytosol)
   Genes: G185E-4779 or G185E-4778

577. _RXN1G_915
   a trans-delta2-cis,cis-delta11,29-C48:3-[acp] + NADH + H+ <=> a cis,cis-delta11,29-C48:2-[acp] + NAD+  (cytosol)
   Genes: G185E-5668

578. _RXN1G_1050
   a cis,cis-delta13,31-3-oxo-C50:2-[acp] + NADPH + H+ <=> a cis,cis-delta 13,31-3-hydroxy C50:2-[acyl-carrier-protein] + NADP+  (cytosol)
   Genes: G185E-5667

579. _RXN1G_1081
   a cis,cis-delta 13,31-3-hydroxy C50:2-[acyl-carrier-protein] <=> a trans-delta2-cis,cis-delta13,31-C50:3-[acp] + H2O  (cytosol)
   Genes: G185E-4779 or G185E-4778

580. _RXN1G_1117
   a trans-delta2-cis,cis-delta13,31-C50:3-[acp] + NADH + H+ <=> a cis,cis-delta13,31-C50:2-[acp] + NAD+  (cytosol)
   Genes: G185E-5668

581. _RXN1G_1247
   a cis,cis-delta15,33-3-oxo-C52:2-[acp] + NADPH + H+ <=> a cis,cis-delta 15,33-3-hydroxy-C52:2-[acyl-carrier-protein] + NADP+  (cytosol)
   Genes: G185E-5667

582. _RXN1G_1278
   a cis,cis-delta 15,33-3-hydroxy-C52:2-[acyl-carrier-protein] <=> a trans-delta2-cis,cis-delta15,33-C52:3-[acp] + H2O  (cytosol)
   Genes: G185E-4779 or G185E-4778

583. _RXN1G_1325
   a trans-delta2-cis,cis-delta15,33-C52:3-[acp] + NADH + H+ <=> a cis,cis-delta15,33-C52:2-[acp] + NAD+  (cytosol)
   Genes: G185E-5668

584. _RXN1G_409
   a cis,cis-delta19,37-3-oxo-C56:2-[acp] + NADPH + H+ <=> a cis,cis-delta 19,37-3-hydroxy-C56:2-[acyl-carrier-protein] + NADP+  (cytosol)
   Genes: G185E-5667

585. _RXN1G_440
   a cis,cis-delta 19,37-3-hydroxy-C56:2-[acyl-carrier-protein] <=> a trans-delta2-cis,cis-delta19,37-C56:3-[acp] + H2O  (cytosol)
   Genes: G185E-4779 or G185E-4778

586. _RXN1G_471
   a trans-delta2-cis,cis-delta19,37-C56:3-[acp] + NADH + H+ <=> a cis,cis-delta19-37-C56:2-[acp] + NAD+  (cytosol)
   Genes: G185E-5668

587. _RXN1G_617
   a cis,cis-delta21,39-3-oxo-C58:2-[acp] + NADPH + H+ <=> a cis,cis-delta-21,39-3-hydroxy-C58:2-[acyl-carrier-protein] + NADP+  (cytosol)
   Genes: G185E-5667

588. _RXN1G_648
   a cis,cis-delta-21,39-3-hydroxy-C58:2-[acyl-carrier-protein] <=> a trans-delta2-cis,cis-delta21,39-C58:3-[acp] + H2O  (cytosol)
   Genes: G185E-4779 or G185E-4778

589. _RXN1G_679
   a trans-delta2-cis,cis-delta21,39-C58:3-[acp] + NADH + H+ <=> a cis,cis-delta21,39-C58:2-[acp] + NAD+  (cytosol)
   Genes: G185E-5668

590. _RXN1G_181
   CPD1G-124 + 2-carboxyhexacosanoyl-CoA + PKS13 <=> 3-oxo-C78-alpha-mycolate-pks13 + AMP + CoA + CO2  (cytosol)

591. _RXN1G_98
   CPD1G-204 + 2-carboxyhexacosanoyl-CoA + PKS13 <=> 3-oxo-C85-cis-methoxy-mycolate-pks13 + CoA + AMP + CO2  (cytosol)

592. _RXN1G_295
   CPD1G-252 + 2-carboxyhexacosanoyl-CoA + PKS13 <=> 3-oxo-C86-trans-methoxy-mycolate-pks13 + CO2 + CoA + AMP  (cytosol)

593. _RXN1G_296
   CPD1G-360 + 2-carboxyhexacosanoyl-CoA + PKS13 <=> 3-oxo-C86-cis-keto-mycolate-pks13 + CO2 + CoA + AMP  (cytosol)

594. _RXN1G_297
   CPD1G-408 + 2-carboxyhexacosanoyl-CoA + PKS13 <=> 3-oxo-C87-trans-keto-mycolate-pks13 + CO2 + CoA + AMP  (cytosol)

595. _RXN0_2142
   a (5Z)-3-oxo-dodec-5-enoyl-[acp] + NADPH + H+ <=> a (3R)-hydroxy cis delta5-dodecenoyl-[acp] + NADP+  (cytosol)
   Genes: EG11318

596. _RXN0_2144
   a (3R)-hydroxy cis delta5-dodecenoyl-[acp] <=> H2O + Trans-D3-cis-D5-dodecenoyl-ACPs  (cytosol)
   Genes: EG11284

597. _RXN0_2145
   Trans-D3-cis-D5-dodecenoyl-ACPs + NADH + H+ <=> NAD+ + Cis-dodec-5-enoyl-[acyl-carrier protein] (n-C12:1)  (cytosol)
   Genes: EG11528

598. _RXN_10462
   Acyl-[acyl-carrier protein] + Glycerol 3-phosphate => 1 Acyl sn glycerol 3 phosphate + Acyl carrier protein  (cytosol)
   Genes: AT1G32200 or HS04350 or EG10740

599. _27739_RXN
   H+ + Glycerol 3-phosphate + CTP <=> CDPglycerol + Diphosphate  (cytosol)
   Genes: BSU35740 or G-44668 or G-44685

600. _QUINOLINATE_SYNTHA_RXN
   Dihydroxyacetone phosphate + Iminoaspartate => Phosphate + Quinolinate + 2 H2O  (cytosol)
   Genes: AT5G50210 or EG10630

601. _QUINOPRIBOTRANS_RXN
   2 H+ + 5-Phospho-alpha-D-ribose 1-diphosphate + Quinolinate => CO2 + Nicotinate D-ribonucleotide + Diphosphate  (cytosol)
   Genes: YFR047C or G-9689 or G-9690 or AT2G01350 or HS02508 or EG11546

602. _DMBPPRIBOSYLTRANS_RXN
   Nicotinate D-ribonucleotide + 5,6-Dimethylbenzimidazole => N1-(5-Phospho-alpha-D-ribosyl)-5,6-dimethylbenzimidazole + Nicotinate + H+  (cytosol)
   Genes: G-10055 or G-10080 or G-44074 or G-44075

603. _NICOTINATEPRIBOSYLTRANS_RXN
   Nicotinate + 5-Phospho-alpha-D-ribose 1-diphosphate + ATP + H2O => Nicotinate D-ribonucleotide + Diphosphate + ADP + Phosphate  (cytosol)
   Genes: YOR209C or EG10742

604. _NICONUCADENYLYLTRAN_RXN
   Nicotinate D-ribonucleotide + ATP + H+ <=> Deamino-NAD+ + Diphosphate  (cytosol)
   Genes: YGR010W or YLR328W or HS10701 or HS08173 or HS08953 or G6350

605. _NAD_SYNTH_NH3_RXN
   Ammonia + ATP + Deamino-NAD+ => H+ + AMP + Diphosphate + NAD+  (cytosol)
   Genes: EG10663

606. _NAD_SYNTH_GLN_RXN
   ATP + Deamino-NAD+ + L-Glutamine + H2O => H+ + L-Glutamate + AMP + Diphosphate + NAD+  (cytosol)
   Genes: YHR074W or HS10587 or EG10663

607. _RXN_8953
   GDP-4-dehydro-6-deoxy-D-mannose + L-Glutamate <=> GDP-4-amino-4,6-dideoxy-alpha-D-mannose(1-) + 2-Oxoglutarate  (cytosol)
   Genes: G-10346

608. _GLUTAMATESYN_RXN
   2-Oxoglutarate + L-Glutamine + NADPH + H+ => 2 L-Glutamate + NADP+  (cytosol)
   Genes: EG10403 or EG10404 or G-9964 or G-9965 or G-9961 or G-9960 or G-9959

609. _RXN_8954
   GDP-4-dehydro-6-deoxy-D-mannose + L-Glutamate => 2-GDP-(2S,3S,6R)-3-hydroxy-5-amino-6-methyl-3,6-dihydro-2H-pyran + 2-Oxoglutarate + H2O + H+  (cytosol)
   Genes: G-10352

610. _GLUTAMATE_DEHYDROGENASE_NADP__RXN
   NADH + 2-Oxoglutarate + Ammonia + H+ => NAD+ + H2O + L-Glutamate  (cytosol)
   Genes: G-205 or HS07548 or HS00018 or G-11934

611. _GLUTCYSLIG_RXN
   L-Glutamate + L-Cysteine + ATP <=> Gamma-L-Glutamyl-L-cysteine + ADP + Phosphate + H+  (cytosol)
   Genes: G-7664 or G-7663 or HS00434 or HS00071 or AT4G23100 or G-14594 or G-15982 or G-63034 or EG10418

612. _RXN_11103
   ATP + L-Glutamate + 5,6,7,8-tetrahydromethanopterin => H+ + Tetrahydrosarcinapterin + ADP + Phosphate  (cytosol)
   Genes: G-11705

613. _RXN_15217
   H+ + 2-GDP-(2S,3S,6R)-3-hydroxy-5-amino-6-methyl-3,6-dihydro-2H-pyran <=> 2-GDP-(2S,3S,6R)-3-hydroxy-5-imino-6-methyloxane  (cytosol)

614. _RXN_15218
   2-GDP-(2S,3S,6R)-3-hydroxy-5-imino-6-methyloxane + H2O <=> ACAXSHCRYZSKNE-FFJBUIDMSA-L + Ammonia  (cytosol)

615. _RXN_8955
   ACAXSHCRYZSKNE-FFJBUIDMSA-L + NADH + H+ <=> GDP-beta-L-colitose + NAD+  (cytosol)
   Genes: G-10353

616. _PHOSPHASERSYN_RXN
   CDP-diacylglycerol(2-) + L-Serine <=> CMP + Phosphatidylserine + H+  (cytosol)
   Genes: G-9858 or G-11081 or EG10781

617. _PHOSPHASERDECARB_RXN
   Phosphatidylserine + H+ <=> L-1-PHOSPHATIDYL-ETHANOLAMINE + CO2  (cytosol)
   Genes: HS01985 or AT5G57190 or AT4G25970 or AT4G16700 or EG10775

618. _RXN_12195
   H2O + CTP => H+ + Phosphate + CDP  (cytosol)
   Genes: HS06064 or G-15527

619. _CDPREDUCT_RXN
   CDP + Reduced thioredoxin => DCDP + Oxidized thioredoxin + H2O  (cytosol)
   Genes: G-12120 or G-12124 or G-12125 or HS10398 or HS09541 or AT3G23580 or AT2G21790 or YER070W or YGR180C or YJL026W or EG10661 or EG10660

620. _1848_RXN
   3'-Phosphoadenylyl sulfate + Reduced thioredoxin <=> Adenosine 3',5'-bisphosphate + Oxidized thioredoxin + 2 H+ + Sulfite  (cytosol)
   Genes: YPR167C or EG10189

621. _325_BISPHOSPHATE_NUCLEOTIDASE_RXN
   Adenosine 3',5'-bisphosphate + H2O => Phosphate + AMP  (cytosol)
   Genes: EG10043

622. _THIOREDOXIN_REDUCT_NADPH_RXN
   Oxidized thioredoxin + NADPH + H+ => Reduced thioredoxin + NADP+  (cytosol)
   Genes: G-195 or G-11627 or EG11032

623. _UDPREDUCT_RXN
   UDP + Reduced thioredoxin => DUDP + Oxidized thioredoxin + H2O  (cytosol)
   Genes: HS10398 or HS09541 or AT3G23580 or AT2G21790 or YER070W or YGR180C or YJL026W or EG10661 or EG10660

624. _ADPREDUCT_RXN
   ADP + Reduced thioredoxin => DADP + Oxidized thioredoxin + H2O  (cytosol)
   Genes: HS10398 or HS09541 or AT3G23580 or AT2G21790 or YER070W or YGR180C or YJL026W or EG10661 or EG10660

625. _RXN0_747
   ADP + Reduced-NrdH-Proteins <=> DADP + Oxidized-NrdH-Proteins + H2O  (cytosol)
   Genes: G-10550 or G-10551 or EG12381 or EG20257

626. _RXN0_748
   GDP + Reduced-NrdH-Proteins <=> DGDP + Oxidized-NrdH-Proteins + H2O  (cytosol)
   Genes: G-10550 or G-10551 or EG12381 or EG20257

627. _GDPREDUCT_RXN
   GDP + Reduced thioredoxin => DGDP + Oxidized thioredoxin + H2O  (cytosol)
   Genes: HS10398 or HS09541 or AT3G23580 or AT2G21790 or YER070W or YGR180C or YJL026W or EG10661 or EG10660

628. _SULFITE_REDUCT_RXN
   3 NADPH + 5 H+ + Sulfite <=> Hydrogen sulfide + 3 NADP+ + 3 H2O  (cytosol)
   Genes: YJR137C or YFR030W or EG10190 or EG10191

629. _ACETYLHOMOSER_CYS_RXN
   O Acetyl L homoserine + Hydrogen sulfide => H+ + L-Homocysteine + Acetate  (cytosol)
   Genes: YLR303W or G-7085 or G18NG-10215

630. _ACSERLY_RXN
   O-Acetyl-L-serine + Hydrogen sulfide => L-Cysteine + Acetate + H+  (cytosol)
   Genes: AT4G14880 or AT2G43750 or AT3G59760 or G-16008 or G-58359 or EG10193 or EG10192

631. _CYSTEINE__TRNA_LIGASE_RXN
   TRNA(Cys) + L-Cysteine + ATP <=> L-Cysteinyl-tRNA(Cys) + Diphosphate + AMP  (cytosol)
   Genes: EG10196

632. _RXN_12588
   Unsulfurated-Sulfur-Acceptors + L-Cysteine => L-Alanine + S-sulfanyl-[sulfur acceptor]  (cytosol)
   Genes: G6906 or G3O-29283 or BSU29590 or HS01304 or G7325

633. _CDPKIN_RXN
   CDP + ATP => CTP + ADP  (cytosol)
   Genes: HS04463 or HS00300 or AT4G09320 or YKL067W or EG10650 or EG10032

634. _BM_RNA
   4.13333e-05 ATP + 6.75257e-05 UTP + 6.78765e-05 CTP + 8.75243e-05 GTP => RNA  (cytosol)

635. _RXN_11832
   ATP + CMP <=> ADP + CDP  (cytosol)
   Genes: G-180 or HS08663 or AT5G26667 or YKL024C or EG11265

636. _PDXJ_RXN
   1-Amino-3-(phosphohydroxy)propan-2-one + 1-deoxy-D-xylulose 5-phosphate => H+ + Pyridoxine 5'-phosphate + Phosphate + 2 H2O  (cytosol)
   Genes: EG10693

637. _PNPOXI_RXN
   O2 + Pyridoxine 5'-phosphate => Hydrogen peroxide + Pyridoxal 5'-phosphate  (cytosol)
   Genes: G-15540 or YBR035C or HS03105 or EG11487

638. _2131_RXN
   Pyruvate + (S)-Methylmalonyl-CoA => Oxaloacetate + Propanoyl-CoA  (cytosol)
   Genes: G-14763 or G-14762 or G-14761

639. _PEPCARBOXYKIN_RXN
   Oxaloacetate + ATP => CO2 + Phosphoenolpyruvate + ADP  (cytosol)
   Genes: AT4G37870 or G-15381 or EG10688

640. _KDO_8PSYNTH_RXN
   5-O-phosphonato-D-arabinofuranose + H2O + Phosphoenolpyruvate => 3-deoxy-8-O-phosphono-alpha-D-manno-oct-2-ulopyranosonic acid + Phosphate  (cytosol)
   Genes: AT1G79500 or EG10518

641. _KDO_8PPHOSPHAT_RXN
   3-deoxy-8-O-phosphono-alpha-D-manno-oct-2-ulopyranosonic acid + H2O => 3-Deoxy-D-manno-2-octulosonate + Phosphate  (cytosol)
   Genes: GCQ7-3299